. (ModelSEED/MicrobiomeNotebooks): methanofuran biosynthesis
Organism: Intestinibacter bartlettii DSM 16795
6 reactions.
The model file names no subsystems; reactions are grouped by the subsystem or pathway that their identifiers have in BiGG, VMH, KEGG or MetaCyc, so a group may be only a fragment of its pathway.

1. rxn43971_c0, EC 4.2.3.153
   2 Glyceraldehyde3-phosphate -> (4-formyl-2-furyl)methyl phosphate + 2 H2O + Phosphate  (cytosol)

2. rxn47122_c0, EC 2.6.1.108
   L-Alanine + (4-formyl-2-furyl)methyl phosphate -> 2-methylamine-furan phosphate + Pyruvate  (cytosol)

3. rxn48557_c0, EC 2.7.4.31
   ATP + H+ + 2-methylamine-furan phosphate -> 5-(aminomethyl)-3-furanmethanol diphosphate + ADP  (cytosol)

4. rxn41725_c0, EC 2.5.1.131
   (2S)-2-azaniumyl-5-{[2-(4-hydroxyphenyl)ethyl]amino}-5-oxopentanoate + 5-(aminomethyl)-3-furanmethanol diphosphate -> PPi + H+ + (2S)-2-azaniumyl-5-{[2-(4-{[5-(azaniumylmethyl)furan-3-yl]methoxy}phenyl)ethyl]amino}-5-oxopentanoate  (cytosol)

5. rxn42902_c0
   (2S)-2-azaniumyl-5-{[2-(4-{[5-(azaniumylmethyl)furan-3-yl]methoxy}phenyl)ethyl]amino}-5-oxopentanoate + 2 L-Glutamate -> 2 H2O + methanofuran b  (cytosol)

6. rxn47516_c0, EC 6.3.4.24
   ATP + L-Glutamate + Tyramine -> (2S)-2-azaniumyl-5-{[2-(4-hydroxyphenyl)ethyl]amino}-5-oxopentanoate + ADP + Phosphate + H+  (cytosol)